Transport, glyoxysome in Chlamydomonas reinhardtii
Subsystem of creinhardtii_no_underscores (svooss/iSO1949_N_oceanica-GEM), a genome-scale metabolic model of Chlamydomonas reinhardtii. It holds 32 reactions and 29 genes.

- 2-Phosphoglycolate [glyoxysome] <=> 2-Phosphoglycolate [cytosol]. 2-Phosphoglycolate transport via passive diffusion, glyoxysomal, no gene assigned.
- 3-Phospho-D-glycerate [glyoxysome] <=> 3-Phospho-D-glycerate [cytosol]. 3-Phospho-D-glycerate transport, glycosome to cytosol, no gene assigned.
- Acetyl-CoA [cytosol] + CoA [glyoxysome] <=> Acetyl-CoA [glyoxysome] + CoA [cytosol]. Acetyl-CoA:CoA antiporter, glyoxysomal, encoded by Cre07.g339554.t1.2.
- L-Asparagine [cytosol] + H+ [cytosol] <=> L-Asparagine [glyoxysome] + 2 H+ [glyoxysome]. Asparagine/H+ symporter, glyoxysomal, encoded by Cre03.g168550.t1.1.
- L-Aspartate [glyoxysome] + H+ [glyoxysome] <=> L-Aspartate [cytosol] + H+ [cytosol]. Amino acid transporter (asp-L), glyoxysomal, encoded by Cre06.g264450.t1.2.
- Citrate [cytosol] <=> Citrate [glyoxysome]. citrate transport, glyoxysome, no gene assigned.
- CO2 [cytosol] <=> CO2 [glyoxysome]. CO2 peroxisomal transport, no gene assigned.
- CoA [cytosol] + H+ [cytosol] <=> CoA [glyoxysome] + H+ [glyoxysome]. CoA transport, glyxosyome, no gene assigned.
- Glyoxylate [cytosol] <=> Glyoxylate [glyoxysome]. glyoxylate transport, peroxisomal, no gene assigned.
- H2O [cytosol] <=> H2O [glyoxysome]. H2O transport, peroxisomal, encoded by Cre12.g549300.t1.2 or Cre17.g711250.t1.2.
- H+ [cytosol] + NADH [cytosol] <=> H+ [glyoxysome] + NADH [glyoxysome]. NADH transport, glyoxysome, no gene assigned.
- NAD+ [glyoxysome] <=> NAD+ [cytosol]. nad transport, glycosomal, no gene assigned.
- Ammonium [cytosol] <=> Ammonium [glyoxysome]. Ammonium transporter, glyoxysomal, encoded by Cre13.g569850.t1.2 or Cre02.g111050.t1.1 or Cre03.g159254.t1.2 or Cre03.g159254.t2.1 or Cre07.g355650.t1.1 or Cre09.g400750.t1.2 or Cre14.g629920.t1.1 or Cre06.g293051.t1.1 or Cre12.g531000.t1.2 or Cre12.g531000.t2.1.
- O2 [cytosol] <=> O2 [glyoxysome]. O2 transport glycosome, no gene assigned.
- H+ [cytosol] + Phosphate [cytosol] <=> H+ [glyoxysome] + Phosphate [glyoxysome]. phosphate peroxisomal transport via proton symport, encoded by Cre16.g686750.t1.2 or Cre16.g686850.t1.2 or Cre02.g075050.t1.2.
- 10-Formyltetrahydrofolate [cytosol] <=> 10-Formyltetrahydrofolate [glyoxysome]. 10-Formyltetrahydrofolate glyoxysomal transport via diffusion, no gene assigned.
- Acetoacetate [cytosol] <=> Acetoacetate [glyoxysome]. Acetoacetate transport via diffusion, glyoxysome, no gene assigned.
- Acetaldehyde [cytosol] <=> Acetaldehyde [glyoxysome]. acetaldehyde transport via diffusion, glyoxysome, no gene assigned.
- L-Alanine [cytosol] + Sodium [cytosol] <=> L-Alanine [glyoxysome] + Sodium [glyoxysome]. Neutral amino acid transporter (ala-L), glyoxysomal, encoded by Cre02.g112000.t1.1.
- L-Alanine [cytosol] + H+ [cytosol] <=> L-Alanine [glyoxysome] + H+ [glyoxysome]. Amino acid transporter (ala-L), glyoxysomal, encoded by Cre01.g041050.t1.1 or Cre01.g041050.t2.1 or Cre07.g329050.t1.2.
- Ethanol [cytosol] <=> Ethanol [glyoxysome]. ethanol transport via diffusion, glyoxysome, no gene assigned.
- FADH2 [cytosol] <=> FADH2 [glyoxysome]. FADH2 transport, glyoxysome, no gene assigned.
- FAD [cytosol] <=> FAD [glyoxysome]. FAD transport by free diffusion, glyoxysome, no gene assigned.
- Glycolate [cytosol] <=> Glycolate [glyoxysome]. glycolate transport, glyoxysome, no gene assigned.
- Glycine [cytosol] + H+ [cytosol] <=> Glycine [glyoxysome] + H+ [glyoxysome]. Amino acid transporter (gly), glyoxysomal, encoded by Cre01.g041050.t1.1 or Cre01.g041050.t2.1 or Cre07.g329050.t1.2.
- Hydrogen peroxide [cytosol] <=> Hydrogen peroxide [glyoxysome]. hydrogen peroxide transport via diffusion, glyoxysome, no gene assigned.
- 5,10-Methenyltetrahydrofolate [cytosol] <=> 5,10-Methenyltetrahydrofolate [glyoxysome] + H+ [glyoxysome]. 5,10-Methenyltetrahydrofolate uptake carrier, glyoxysome, encoded by Cre01.g007737.t1.1.
- NADPH [cytosol] <=> NADPH [glyoxysome]. NADPH transport, glyoxysome, no gene assigned.
- NADP+ [cytosol] <=> NADP+ [glyoxysome]. NADP transport, glyoxysome, no gene assigned.
- Palmitoyl-CoA (n-C16:0CoA) [cytosol] + ATP [cytosol] + H2O [cytosol] => Palmitoyl-CoA (n-C16:0CoA) [glyoxysome] + ADP [cytosol] + Phosphate [cytosol] + H+ [cytosol]. fatty acyl-CoA peroxisomal transport via ABC system (16:0), encoded by Cre15.g637761.t1.2 or Cre15.g637761.t2.1 or Cre15.g637761.t3.1.
- Butanoyl-CoA [glyoxysome] + ATP [cytosol] + H2O [cytosol] => Butanoyl-CoA [cytosol] + ADP [cytosol] + Phosphate [cytosol] + H+ [cytosol]. fatty acyl-CoA peroxisomal transport via ABC system (4:0), no gene assigned.
- Formate [glyoxysome] + H+ [glyoxysome] => Formate [cytosol] + H+ [cytosol]. formate transport out via proton symport, glyoxysomal, encoded by Cre01.g012050.t1.2 or Cre04.g217915.t1.1 or Cre07.g335600.t1.2.